A KEGG organism pathway
Organism: Delftia sp. UGAL515B_04 (Prokaryotes > Bacteria > Betaproteobacteria > Delftia)
Projected from a reference pathway through KEGG orthologs, so not all of it need apply to this organism.
Only part of this genome's gene assignments is listed here.

Reactions:
- UDP-N-acetyl-alpha-D-glucosamine => UDP-N-acetyl-3-(1-carboxyvinyl)-D-glucosamine. Phosphoenolpyruvate + UDP-N-acetyl-alpha-D-glucosamine <=> UDP-N-acetyl-3-(1-carboxyvinyl)-D-glucosamine + Orthophosphate (R00660, EC 2.5.1.7). Catalysed by UDP-N-acetylglucosamine 1-carboxyvinyltransferase: murA (OK021_11620).

Other genes on the map:
- rodA (OK021_00745): peptidoglycan glycosyltransferase [K05837; EC 2.4.99.28]

This pathway is Peptidoglycan biosynthesis - Delftia sp. UGAL515B_04.
KEGG pathway delu00550
Class: Metabolism > Glycan biosynthesis and metabolism

Peptidoglycan is a macromolecule made of long aminosugar strands cross-linked by short peptides. It forms the cell wall in bacteria surrounding the cytoplasmic membrane. The glycan strands are typically comprised of repeating N-acetylglucosamine (GlcNAc) and N-acetylmuramic acid (MurNAc) disaccharides. Each MurNAc is linked to a peptide of three to five amino acid residues. Disaccharide subunits are first assembled on the cytoplasmic side of the bacterial membrane on a polyisoprenoid anchor (lipid I and II). Polymerization of disaccharide subunits by transglycosylases and cross-linking of glycan strands by transpeptidases occur on the other side of the membrane. Bacterial cell wall biosynthesis inhibitors form a major class of antibiotics.
